Cysteine Metabolism in an organism or community that the file does not name
Subsystem of SRR9274708.asm1 (Gibbons-Lab/2021_microbiome_course_data), a genome-scale metabolic model of an organism or community that the file does not name. It holds 13 reactions and 12 genes.
The model file names no subsystems; reactions are grouped by the subsystem or pathway that their identifiers have in BiGG, VMH, KEGG or MetaCyc, so a group may be only a fragment of its pathway.

1. 3-sulfino-alanine transaminase (irreversible) (3SALATAi), EC 2.6.1.1
   3-Sulfino-L-alanine + 2-Oxoglutarate + H+ <-> 3-Sulfinopyruvate + L-Glutamate  (cytosol)
   Genes: k141_34_5
   MetaNetX MNXR94980

2. Alanyl aminopeptidase (cys-gly) (AMPTASECG), EC 3.4.11.1, 3.4.11.2, 3.4.11.23, 3.4.13.-, 3.4.13.18
   Cys Gly + H2O -> L-Cysteine + Glycine  (cytosol)
   Genes: k141_40_19 or k141_4_62 or k141_4_97
   Rhea 28783, 28784; KEGG R00899; MetaNetX MNXR95828

3. Cysteine Desulfhydrase (CYSDS), EC 4.4.1.1, 4.4.1.28, 4.4.1.8
   L-Cysteine + H2O -> Hydrogen sulfide + Ammonium + Pyruvate  (cytosol)
   Genes: k141_23_45 or k141_34_24 or k141_47_3 or k141_58_20
   Rhea 24931, 24932; KEGG R00782; MetaNetX MNXR96994

4. Cysteine synthase (CYSS), EC 2.5.1.47, 2.5.1.65
   O-Acetyl-L-serine + Hydrogen sulfide -> Acetate + L-Cysteine + H+  (cytosol)
   Genes: k141_58_19 or k141_64_31
   Rhea 14829, 14830; KEGG R00897; MetaNetX MNXR97007

5. Cysteine desulfurase (CYSDSF)
   L-Cysteine <-> L-Alanine + Sulfur  (cytosol)
   Genes: k141_4_97
   MetaNetX MNXR138195

6. Cysteine transaminase (CYSTA), EC 2.6.1.1, 2.6.1.3
   2-Oxoglutarate + L-Cysteine -> L-Glutamate + Mercaptopyruvate  (cytosol)
   Genes: k141_34_5 or k141_47_41
   Rhea 17441, 17442; KEGG R00895, R00896; MetaNetX MNXR96990

7. Cysteine synthase (CYSS_2), EC 2.5.1.47, 2.5.1.65
   O-Acetyl-L-serine + Hydrogen sulfide -> Acetate + L-Cysteine + H+  (cytosol)
   Genes: k141_58_19
   Rhea 14829, 14830; KEGG R00897; MetaNetX MNXR97007

8. ASPA2
   3-Sulfino-L-alanine + 2-Oxoglutarate + H+ -> 3-Sulfinopyruvate + L-Glutamate  (cytosol)
   Genes: k141_34_5

9. Phosphoadenylyl-sulfate reductase (thioredoxin) (PAPSR), EC 1.8.4.8
   3'-Phosphoadenylyl sulfate + Reduced thioredoxin -> 2 H+ + Adenosine 3',5'-bisphosphate + Sulfite + Oxidized thioredoxin  (cytosol)
   Genes: k141_40_56
   KEGG R02021; MetaNetX MNXR102376

10. Serine O-acetyltransferase (SERAT), EC 2.3.1.30
   Acetyl-CoA + L-Serine <-> O-Acetyl-L-serine + CoA  (cytosol)
   Rhea 24560, 24561; KEGG R00586; MetaNetX MNXR104275

11. Cysteine synthase  Thiosulfate (AHSERL4), EC 2.5.1.47, 2.5.1.49, 4.2.99.8
   O-Acetyl-L-serine + Reduced thioredoxin + Thiosulfate -> Acetate + L-Cysteine + H+ + Sulfite + Oxidized thioredoxin  (cytosol)
   Genes: k141_58_19 or k141_64_31
   KEGG R04859; MetaNetX MNXR95636

12. O-acetyl-L-serine sulfhydrylase (SLCYSS), EC 2.5.1.47
   O-Acetyl-L-serine + Thiosulfate -> Acetate + S-Sulfo-L-cysteine  (cytosol)
   Genes: k141_58_19 or k141_58_20
   Rhea 30891, 30892; KEGG R03132; MetaNetX MNXR95415

13. S-sulfo-L-cysteine sulfite lyase (SCYSSL)
   2 Reduced glutathione + S-Sulfo-L-cysteine -> L-Cysteine + Oxidized glutathione + H+ + Sulfite  (cytosol)
   MetaNetX MNXR104299